One subsystem of Path2Models BMID000000142373, a genome-scale metabolic model of Zymomonas mobilis subsp. mobilis ATCC 29191: 2 reactions and 4 genes.
The model assigns no subsystems; reactions are grouped by the KEGG pathway of their KEGG reaction, so a group may be only a fragment of its pathway. Arrows are two-way because the pipeline did not curate directions.

1. L-tyrosine:2-oxoglutarate aminotransferase, EC 2.6.1.1, 2.6.1.5, 2.6.1.57, 2.6.1.9
   2-oxoglutarate + L-tyrosine zwitterion ⇌ 3-(4-hydroxyphenyl)pyruvate + L-glutamate  (intracellular)
   Genes: ZZ6_0904 or ZZ6_0705 or ZZ6_0834 or ZZ6_0364

2. L-Tyrosine:oxygen oxidoreductase (deaminating), EC 1.4.3.2
   H(+) + H2O + dioxygen + L-tyrosine zwitterion ⇌ H(+) + NH4(+) + 3-(4-hydroxyphenyl)pyruvate + hydrogen peroxide  (intracellular)
   Genes: ZZ6_0364 or ZZ6_0705 or ZZ6_0834 or ZZ6_0904

Genes: ZZ6_0904, ZZ6_0705, ZZ6_0834, ZZ6_0364

Subsystem: Isoquinoline alkaloid biosynthesis